Gut microbiome atlas model msp_0488: genome-scale metabolic model of Acidaminococcus massiliensis (metagenomic species pangenome msp_0488)
An automatically built model of a metagenomic species pangenome from the Human Gut Microbiome Atlas. It has no gene rules.

The model has 1652 reactions, 1627 metabolites and 0 genes. Metabolites by compartment: cytosol 1480, boundary 146, extracellularC 1.
The model file names no subsystems; reactions are grouped by the subsystem or pathway that their identifiers have in BiGG, VMH, KEGG or MetaCyc, so a group may be only a fragment of its pathway.

Subsystems (reactions, genes):
- Reactions with no subsystem: 476, 0
- Transport: 157, 0
- Exchange and demand reactions: 137, 0
- Purine metabolism: 63, 0
- Pyrimidine metabolism: 47, 0
- Cysteine and methionine metabolism: 33, 0
- Fatty acid biosynthesis: 33, 0
- Nicotinate and nicotinamide metabolism: 20, 0
- Alanine, aspartate and glutamate metabolism: 20, 0
- Glycolysis / Gluconeogenesis: 19, 0
- Phenylalanine, tyrosine and tryptophan biosynthesis: 19, 0
- Glycine, serine and threonine metabolism: 18, 0
- Arginine and proline metabolism: 18, 0
- Lysine biosynthesis: 17, 0
- Galactose metabolism: 17, 0
- One carbon pool by folate: 17, 0
- Terpenoid backbone biosynthesis: 17, 0
- Amino sugar and nucleotide sugar metabolism: 16, 0
- Porphyrin and chlorophyll metabolism: 16, 0
- Lipopolysaccharide biosynthesis: 16, 0
- Aminoacyl-tRNA biosynthesis: 16, 0
- Glyoxylate and dicarboxylate metabolism: 13, 0
- Glycerophospholipid metabolism: 13, 0
- Valine, leucine and isoleucine biosynthesis: 13, 0
- Pentose phosphate pathway: 13, 0
- Pyruvate metabolism: 12, 0
- Folate biosynthesis: 12, 0
- Glycerolipid metabolism: 12, 0
- Histidine metabolism: 12, 0
- Drug metabolism - other enzymes: 12, 0
- Pantothenate and CoA biosynthesis: 11, 0
- Fatty Acid Degradation: 11, 0
- Starch and sucrose metabolism: 10, 0
- Riboflavin metabolism: 10, 0
- Butanoate metabolism: 10, 0
- Propanoate metabolism: 10, 0
- Thiamine metabolism: 10, 0
- Phenylalanine metabolism: 9, 0
- Citrate cycle (TCA cycle): 9, 0
- Ubiquinone and other terpenoid-quinone biosynthesis: 9, 0
- Valine, leucine and isoleucine degradation: 9, 0
- Benzoate degradation: 8, 0
- Tryptophan metabolism: 8, 0
- Methane metabolism: 8, 0
- Tyrosine metabolism: 8, 0
- Primary bile acid biosynthesis: 8, 0
- Peptidoglycan biosynthesis: 8, 0
- Vitamin B6 metabolism: 7, 0
- Glutathione metabolism: 7, 0
- Fructose and mannose metabolism: 7, 0
- Cyanoamino acid metabolism: 7, 0
- Selenocompound metabolism: 7, 0
- Steroid hormone biosynthesis: 6, 0
- Biosynthesis of unsaturated fatty acids: 6, 0
- Nitrogen metabolism: 5, 0
- Pentose and glucuronate interconversions: 5, 0
- Biotin metabolism: 5, 0
- Aminobenzoate degradation: 5, 0
- Chloroalkane and chloroalkene degradation: 5, 0
- Chlorocyclohexane and chlorobenzene degradation: 5, 0
- Styrene degradation: 5, 0
- D-Glutamine and D-glutamate metabolism: 4, 0
- Streptomycin biosynthesis: 4, 0
- Sphingolipid metabolism: 4, 0
- Taurine and hypotaurine metabolism: 3, 0
- Lysine degradation: 3, 0
- Sulfur metabolism: 3, 0
- Phosphonate and phosphinate metabolism: 3, 0
- Inositol phosphate metabolism: 3, 0
- C5-Branched dibasic acid metabolism: 3, 0
- Phenylpropanoid biosynthesis: 3, 0
- Xylene degradation: 3, 0
- Arachidonic acid metabolism: 3, 0
- alpha-Linolenic acid metabolism: 3, 0
- Nitrotoluene degradation: 3, 0
- Retinol metabolism: 3, 0
- Carbon fixation pathways in prokaryotes: 2, 0
- D-Alanine metabolism: 2, 0
- Synthesis and degradation of ketone bodies: 2, 0
- beta-Alanine metabolism: 2, 0
- Carbon fixation in photosynthetic organisms: 2, 0
- Fatty acid elongation: 2, 0
- 4-hydroxyphenylacetate degradation: 2, 0
- L-idonate degradation: 2, 0
- Steroid biosynthesis: 2, 0
- Butirosin and neomycin biosynthesis: 2, 0
- Naphthalene degradation: 2, 0
- adenosylcobalamin biosynthesis II (aerobic): 2, 0
- (aminomethyl)phosphonate degradation: 1, 0
- pyruvate fermentation to acetate and lactate I: 1, 0
- superpathway of chorismate metabolism: 1, 0
- S-methyl-5-thio-alpha-D-ribose 1-phosphate degradation II: 1, 0
- superpathway of (Kdo)2-lipid A biosynthesis: 1, 0
- succinoglycan biosynthesis: 1, 0
- sedoheptulose bisphosphate bypass: 1, 0
- L-lysine biosynthesis I: 1, 0
- superpathway of seleno-compound metabolism: 1, 0
- arachidonate metabolites biosynthesis: 1, 0
- D-Arginine and D-ornithine metabolism: 1, 0
- lactose degradation II: 1, 0
- poly(ribitol phosphate) wall teichoic acid biosynthesis I (B. subtilis): 1, 0
- acetyl-CoA fermentation to butanoate II: 1, 0
- Biosynthesis of ansamycins: 1, 0
- Biosynthesis of vancomycin group antibiotics: 1, 0
- Metabolism of xenobiotics by cytochrome P450: 1, 0
- oxalate degradation II: 1, 0
- long-chain fatty acid activation: 1, 0
- N-Glycan biosynthesis: 1, 0
- S-adenosyl-L-methionine cycle I: 1, 0
- Ether lipid metabolism: 1, 0
- Glycosphingolipid biosynthesis - ganglio series: 1, 0
- Penicillin and cephalosporin biosynthesis: 1, 0
- UREA CYCLE: 1, 0
- vancomycin resistance I: 1, 0
- Ascorbate and aldarate metabolism: 1, 0
- Geraniol degradation: 1, 0
- enterobacterial common antigen biosynthesis: 1, 0
- superpathway of fatty acid biosynthesis II (plant): 1, 0
- superpathway of branched chain amino acid biosynthesis: 1, 0
- superpathway of phospholipid biosynthesis I (bacteria): 1, 0
- Drug metabolism - cytochrome P450: 1, 0
- sulfide oxidation III (persulfide dioxygenase): 1, 0
- ketogluconate metabolism: 1, 0
- Polyketide sugar unit biosynthesis: 1, 0
- ATP biosynthesis: 1, 0
- L-leucine degradation I: 1, 0

Biomass reaction Biomass_Bacteria: 54.613 H2O + 59.98 ATP + 0.001787 NAD + 4.5e-05 NADH + 0.000335 NADPH + 0.000112 NADP + 0.000168 CoA + 0.01128 NH3 + 0.000223 FAD + 0.000223 Pyridoxal phosphate + 0.000223 S-Adenosyl-L-methionine + 0.000279 Acetyl-CoA + 0.2557 L-Glutamate + 0.000223 Heme + 0.003008 Mn2+ + 0.5953 Glycine + 0.003008 Zn2+ + 0.4991 L-Alanine + 0.2091 GTP + 0.3334 L-Lysine + 0.2342 L-Aspartate + 0.000223 GSH + 0.00376 Sulfate + 0.2874 L-Arginine + 0.1298 CTP + 0.2557 L-Glutamine + 0.2097 L-Serine + 0.000223 TPP + 0.003008 Cu2+ + 0.1493 L-Methionine + 0.1401 UTP + 0.004512 Ca2+ + 0.05523 L-Tryptophan + 0.18 L-Phenylalanine + 0.134 L-Tyrosine + 3.1e-05 Malonyl-CoA + 9.8e-05 Succinyl-CoA + 0.08899 L-Cysteine + 0.000223 Tetrahydrofolate + 0.004512 Cl- + 0.4378 L-Leucine + 0.02481 dATP + 0.03327 Putrescine + 0.0921 L-Histidine + 0.000223 5-10-Methylenetetrahydrofolate + 0.2148 L-Proline + 0.2342 L-Asparagine + 0.003008 Co2+ + 0.4119 L-Valine + 0.2465 L-Threonine + 0.000223 10-Formyltetrahydrofolate + 0.000223 Chorismate + 0.000223 Riboflavin + 0.02561 dGTP + 0.007519 Mg + 0.006744 Spermidine + 0.2823 L-Isoleucine + 0.000223 5-Methyltetrahydrofolate + 0.02561 dCTP + 0.02481 TTP + 0.000223 Siroheme + 5.5e-05 Bactoprenyl diphosphate + 0.006767 Fe2+ + 0.006767 fe3 + 0.001345 two linked disacharide tripeptide murein units (uncrosslinked, middle of chain) + 0.000605 two disacharide linked murein units, tripeptide crosslinked tetrapeptide (A2pm->D-ala) (middle of chain) + 0.005381 two linked disacharide tetrapeptide murein units (uncrosslinked, middle of chain) + 0.005448 two disacharide linked murein units, tetrapeptide corsslinked tetrapeptide (A2pm->D-ala) (middle of chain) + 0.000673 three disacharide linked murein units (tetrapeptide crosslinked tetrapeptide (A2pm->D-ala) & tetrapeptide corsslinked tetrapeptide (A2pm->D-ala)) (middle of chain) => 59.81 ADP + 58.8062 Phosphate + 0.7498 PPi + 59.81 H+ + Biomass